GCF_964249565.1 (pascalaldo/bigg_models_data): Leucine Fermentation
Organism: an organism or community that the file does not name
5 reactions and 1 gene.
The model file names no subsystems; reactions are grouped by the subsystem or pathway that their identifiers have in BiGG, VMH, KEGG or MetaCyc, so a group may be only a fragment of its pathway.

- 4-Methyl-2-oxopentanoate + 2 H+ + Nicotinamide adenine dinucleotide - reduced => (R)-2-hydroxyisocaproate + Nicotinamide adenine dinucleotide in the cytosol. H2CPD, no gene assigned.
- Coenzyme A + (R)-2-hydroxyisocaproate => (R)-2-hydroxyisocaproyl-CoA + H2O in the cytosol. H2CT, no gene assigned.
- (R)-2-hydroxyisocaproyl-CoA + H+ => H2O + 2-Isocaprenoyl-CoA in the cytosol. H2CD, encoded by CLOINNGCF_964249565_00585.
- H+ + 2-Isocaprenoyl-CoA + Nicotinamide adenine dinucleotide - reduced => 2-Isocaproyl-CoA + Nicotinamide adenine dinucleotide in the cytosol. L2OA, no gene assigned.
- H2O + 2-Isocaproyl-CoA => Coenzyme A + H+ + Isocaproate in the cytosol. ICCT, no gene assigned.